# Inositol phosphate metabolism - Burkholderia thailandensis E264
KEGG pathway bte00562
Organism: Burkholderia thailandensis E264 (Prokaryotes > Bacteria > Betaproteobacteria > Burkholderia)
Projected from a reference pathway through KEGG orthologs, so not all of it need apply to this organism.
Class: Metabolism > Carbohydrate metabolism

Reactions:
  1D-myo-Inositol 3-phosphate => myo-Inositol. 1D-myo-Inositol 3-phosphate + H2O <=> myo-Inositol + Orthophosphate (R01187, EC 3.1.3.25). Catalysed by myo-inositol-1(or 4)-monophosphatase: BTH_I1934.
  1-Phosphatidyl-D-myo-inositol => Inositol 1-phosphate. 1-Phosphatidyl-D-myo-inositol + H2O <=> Inositol 1-phosphate + 1,2-Diacyl-sn-glycerol (R03332, EC 3.1.4.3). Catalysed by phospholipase C: plcN (BTH_I0317), BTH_I1762, BTH_II0078, BTH_II1106, BTH_II1636.
  Inositol 1-phosphate => myo-Inositol. Inositol 1-phosphate + H2O <=> myo-Inositol + Orthophosphate (R01185, EC 3.1.3.25). Catalysed by myo-inositol-1(or 4)-monophosphatase: BTH_I1934.
  myo-Inositol <=> 2,4,6/3,5-Pentahydroxycyclohexanone. myo-Inositol + NAD+ <=> 2,4,6/3,5-Pentahydroxycyclohexanone + NADH + H+ (R01183, EC 1.1.1.18). Catalysed by myo-inositol 2-dehydrogenase / D-chiro-inositol 1-dehydrogenase: BTH_I2641, BTH_I2642.
  2,4,6/3,5-Pentahydroxycyclohexanone <=> 3D-3,5/4-Trihydroxycyclohexane-1,2-dione. 2,4,6/3,5-Pentahydroxycyclohexanone <=> 3D-3,5/4-Trihydroxycyclohexane-1,2-dione + H2O (R02782, EC 4.2.1.44). Catalysed by inosose dehydratase: BTH_I2649.
  3D-3,5/4-Trihydroxycyclohexane-1,2-dione => 5-Deoxy-D-glucuronate. 3D-3,5/4-Trihydroxycyclohexane-1,2-dione + H2O <=> 5-Deoxy-D-glucuronate (R08603, EC 3.7.1.22). Catalysed by 3D-(3,5/4)-trihydroxycyclohexane-1,2-dione acylhydrolase (decyclizing): BTH_I2648.
  5-Deoxy-D-glucuronate <=> 2-Deoxy-5-keto-D-gluconic acid (R08503, EC 5.3.1.30). Catalysed by 5-deoxy-glucuronate isomerase: BTH_I2650.
  2-Deoxy-5-keto-D-gluconic acid => 2-Deoxy-5-keto-D-gluconic acid 6-phosphate. 2-Deoxy-5-keto-D-gluconic acid + ATP <=> 2-Deoxy-5-keto-D-gluconic acid 6-phosphate + ADP (R05661, EC 2.7.1.92). Catalysed by 5-dehydro-2-deoxygluconokinase: BTH_I2647.
  3-Oxopropanoate => Acetyl-CoA. 3-Oxopropanoate + CoA + NAD+ <=> Acetyl-CoA + CO2 + NADH + H+ (R00705, EC 1.2.1.18, 1.2.1.27). Catalysed by malonate-semialdehyde dehydrogenase (acetylating) / methylmalonate-semialdehyde dehydrogenase: mmsA-1 (BTH_I3333), mmsA-2 (BTH_II1657), mmsA-3 (BTH_II1801).
  3-Oxopropanoate => Acetyl-CoA. 3-Oxopropanoate + CoA + NADP+ <=> Acetyl-CoA + CO2 + NADPH + H+ (R00706, EC 1.2.1.18). Catalysed by malonate-semialdehyde dehydrogenase (acetylating) / methylmalonate-semialdehyde dehydrogenase: mmsA-1, mmsA-2, mmsA-3.
  Glycerone phosphate => D-Glyceraldehyde 3-phosphate. D-Glyceraldehyde 3-phosphate <=> Glycerone phosphate (R01015, EC 5.3.1.1). Catalysed by triosephosphate isomerase (TIM): tpiA (BTH_I1058).
  myo-Inositol 4-phosphate => myo-Inositol. myo-Inositol 4-phosphate + H2O <=> myo-Inositol + Orthophosphate (R01186, EC 3.1.3.25). Catalysed by myo-inositol-1(or 4)-monophosphatase: BTH_I1934.
  1D-chiro-Inositol <=> 1-Keto-D-chiro-inositol. 1D-chiro-Inositol + NAD+ <=> 1-Keto-D-chiro-inositol + NADH + H+ (R09951, EC 1.1.1.369). Catalysed by myo-inositol 2-dehydrogenase / D-chiro-inositol 1-dehydrogenase: BTH_I2641, BTH_I2642.
  scyllo-Inositol <=> 2,4,6/3,5-Pentahydroxycyclohexanone. scyllo-Inositol + NADP+ <=> 2,4,6/3,5-Pentahydroxycyclohexanone + NADPH + H+ (R09954, EC 1.1.1.-). Catalysed by scyllo-inositol 2-dehydrogenase (NADP+): BTH_I2514.
